Histidine metabolism in Streptococcus agalactiae GB00932
Subsystem of AGORA2 Streptococcus agalactiae GB00932, a genome-scale metabolic model of Streptococcus agalactiae GB00932, version 2.01. It holds 13 reactions and 6 genes.

1. ATP phosphoribosyltransferase (ATPPRT), EC 2.4.2.17
   ATP + 5-Phospho-alpha-D-ribose 1-diphosphate → Diphosphate + 1-(5-Phosphoribosyl)-ATP  (cytosol)
   MetaNetX MNXR68424

2. phosphoribosyl-ATP pyrophosphatase (PRATPP), EC 3.6.1.31
   H2O + 1-(5-Phosphoribosyl)-ATP → H+ + Diphosphate + 1-(5-Phosphoribosyl)-AMP  (cytosol)
   MetaNetX MNXR4426

3. phosphoribosyl-AMP cyclohydrolase (PRAMPC), EC 3.5.4.19
   H2O + 1-(5-Phosphoribosyl)-AMP → 1-(5-Phosphoribosyl)-5-[(5-phosphoribosylamino)methylideneamino]imidazole-4-carboxamide  (cytosol)
   MetaNetX MNXR4424

4. 1-(5-phosphoribosyl)-5-[(5-phosphoribosylamino)methylideneamino)imidazole-4-carboxamide isomerase (PRMICI), EC 5.3.1.16
   1-(5-Phosphoribosyl)-5-[(5-phosphoribosylamino)methylideneamino]imidazole-4-carboxamide ⇌ 5-[(5-phospho-1-deoxyribulos-1-ylamino)methylideneamino]-1-(5-phosphoribosyl)imidazole-4-carboxamide  (cytosol)
   MetaNetX MNXR4439

5. Imidazole-glycerol-3-phosphate synthase (IG3PS), EC 2.4.2.-
   L-glutamine + 5-[(5-phospho-1-deoxyribulos-1-ylamino)methylideneamino]-1-(5-phosphoribosyl)imidazole-4-carboxamide → 5-Amino-1-(5-Phospho-D-ribosyl)imidazole-4-carboxamide + D-erythro-1-(Imidazol-4-yl)glycerol 3-phosphate + L-glutamate + H+  (cytosol)
   MetaNetX MNXR31741

6. imidazoleglycerol-phosphate dehydratase (IGPDH), EC 4.2.1.19
   D-erythro-1-(Imidazol-4-yl)glycerol 3-phosphate → H2O + 3-(Imidazol-4-yl)-2-oxopropyl phosphate  (cytosol)
   MetaNetX MNXR3090

7. Histidinol-phosphate aminotransferase (EC 2.6.1.9) (HSTPTr)
   2-Oxoglutarate + L-Histidinol phosphate ⇌ L-glutamate + 3-(Imidazol-4-yl)-2-oxopropyl phosphate  (cytosol)
   MetaNetX MNXR31722

8. formimidoylglutamase (FGLU), EC 3.5.3.8
   N-Formimidoyl-L-glutamate + H2O + H+ → Formamide + L-glutamate  (cytosol)
   Genes: SAG0363_RS117430
   MetaNetX MNXR33152

9. histidinol-phosphatase (HISTP), EC 3.1.3.15
   H2O + L-Histidinol phosphate → L-Histidinol + phosphate  (cytosol)
   Genes: 1154954.3.217_11.peg
   MetaNetX MNXR2969

10. histidinol dehydrogenase (HISTD), EC 1.1.1.23
   H2O + L-Histidinol + 2 NAD+ → 3 H+ + L-histidine + 2 NADH  (cytosol)
   MetaNetX MNXR2968

11. Histidine Decarboxylase (HISDC), EC 4.1.1.22, 4.1.1.28
   H+ + L-histidine → CO2 + Histamine  (cytosol)
   Genes: SAG0363_RS114830 or WP_000019277.1
   Rhea 20843; KEGG R01167; MetaNetX MNXR100581

12. Imidazole Acetaldeyde Dehydrogenase (IMACTD), EC 1.2.1.3
   H2O + imidazole-4-acetaldehyde + NAD+ → 2 H+ + imidazol-4-ylacetate + NADH  (cytosol)
   Genes: WP_000323650.1
   Rhea 31062; KEGG R04065; MetaNetX MNXR95745

13. N-Formyl-L-aspartate amidohydrolase (NFASPAH)
   H2O + N-Formyl-L-aspartate ⇌ L-aspartate + Formate  (cytosol)
   Genes: SAG0363_RS111020